1-Acyl-sn-glycero-3-phosphoglycerol (N-C14:0) metabolism (SMP0691935)

Organism: Aquifex aeolicus
Category: Metabolite Pathway / Metabolic
Propagated by homology from SMP0653495

Description:
The metabolism of 1-Acyl-sn-glycero-3-phosphoethanolamine compounds represents a tightly coordinated sequence of biosynthetic and degradative processes that connect lipid metabolism with central carbon pathways such as glycolysis. The pathway typically begins with the formation of glycerol 3-phosphate, generated through the NADPH-dependent reduction of dihydroxyacetone phosphate (DHAP) by glycerol-3-phosphate dehydrogenase, linking the lipid pathway to glycolytic intermediates. This glycerol 3-phosphate then serves as a foundational scaffold for phospholipid biosynthesis. In the first acylation step, glycerol-3-phosphate acyltransferase transfers an acyl group from a corresponding acyl-CoA (such as lauroyl-, myristoyl-, or palmitoyl-CoA) to the sn-1 position, producing a lysophosphatidic acid (LysoPA) species. A second acyl chain, typically unsaturated, is added at the sn-2 position by 1-acylglycerol-3-phosphate O-acyltransferase, forming a fully acylated phosphatidic acid (PA). This PA is then activated by CDP-diglyceride synthetase using cytidine triphosphate (CTP) to yield CDP-diacylglycerol (CDP-DG), a key intermediate in the biosynthesis of phospholipids. Through the action of phosphatidylserine synthase, L-serine is incorporated to form phosphatidylserine (PS), which is subsequently decarboxylated by phosphatidylserine decarboxylase to produce phosphatidylethanolamine (PE). This PE can then undergo N-acylation of its ethanolamine headgroup, catalyzed by phospholipase A1, which transfers an additional acyl group (often saturated) from an acyl-CoA to form 1-Acyl-sn-glycero-3-phosphoethanolamine (N-acyl-PE). At this point, the N-acyl-PE molecule may function as a membrane-associated signaling or structural lipid. However, it can also be routed back into central metabolism. Glycerophosphoryl diester phosphodiesterase hydrolyzes the compound to yield 1-acyl-sn-glycerol 3-phosphate, ethanolamine, and a proton. The liberated ethanolamine is further catabolized by ethanolamine ammonia-lyase, which converts it into acetaldehyde and ammonia. Acetaldehyde is then oxidized by acetaldehyde dehydrogenase in the presence of NAD⁺ and Coenzyme A to form acetyl-CoA, a core metabolic intermediate that feeds directly into the TCA cycle or glycolysis via the acetyl-CoA.